putrescine degradation II in an organism or community that the file does not name
Subsystem of output_orthofinder_from_HS (PaulineGHG/aucomana), a genome-scale metabolic model of an organism or community that the file does not name. It holds 4 reactions and 4 genes.

- putrescine + L-glutamate + ATP -> H+ + γ-glutamyl-L-putrescine + ADP + phosphate in the cytosol. glutamate--putrescine ligase, encoded by EC042_1425.
- γ-glutamyl-L-putrescine + H2O + dioxygen -> 4-(γ-L-glutamylamino)butanal + hydrogen peroxide + ammonium in the cytosol. gamma-glutamylputrescine oxidoreductase, encoded by EC042_1429.
- 4-(γ-L-glutamylamino)butanal + NAD(P)+ + H2O -> 2 H+ + 4-(γ-L-glutamylamino)butanoate + NAD(P)H in the cytosol. gamma-glutamyl-gamma-aminobutyraldehyde dehydrogenase, encoded by EC042_1428.
- 4-(γ-L-glutamylamino)butanoate + H2O -> L-glutamate + 4-aminobutanoate in the cytosol. gamma-glutamyl-gamma-aminobutyrate hydrolase, encoded by EC042_1426.

Genes: EC042_1425, EC042_1429, EC042_1428, EC042_1426